One subsystem of C3R15 (sirno/niche_expansion_data), a genome-scale metabolic model of an organism or community that the file does not name: 3 reactions and 5 genes.
The model file names no subsystems; reactions are grouped by the subsystem or pathway that their identifiers have in BiGG, VMH, KEGG or MetaCyc, so a group may be only a fragment of its pathway.

1. Pyruvate carboxylase, EC 6.4.1.1
   ATP + Bicarbonate + Pyruvate -> ADP + H+ + Oxaloacetate + Phosphate  (cytosol)
   Genes: SEED_fig_6666666_289271_peg_2785 or SEED_fig_6666666_289271_peg_498

2. Pyruvate dehydrogenase (dihydrolipoamide dehydrogenase) reversible, EC 1.8.1.4
   NAD+ + Dihydrolipoamide -> H+ + NADH + Lipoamide  (cytosol)
   Genes: SEED_fig_6666666_289271_peg_1537 or SEED_fig_6666666_289271_peg_1747

3. Oxoglutarate dehydrogenase (lipoamide), EC 1.2.4.2
   2-Oxoglutarate + H+ + Lipoamide <-> CO2 + S Succinyldihydrolipoamide  (cytosol)
   Genes: SEED_fig_6666666_289271_peg_3144

Subsystem: TCA cycle